iCre1355_auto (FarukEfe/McMasterU-iGEM-2025-Modelling): Alanine and aspartate metabolism
Organism: Chlamydomonas reinhardtii
26 reactions and 35 genes.

- L-Alanine + 2-Oxoglutarate <=> Pyruvate + L-Glutamate in the mitochondria. alanine aminotransferase, mitochondrial, encoded by Cre10.g451950.t1.2 or Cre06.g284700.t1.2.
- 2-Oxoglutarate + L-Aspartate <=> L-Glutamate + Oxaloacetate in the mitochondria. aspartate aminotransferase, mitochondrial, encoded by Cre02.g097900.t1.2 or Cre09.g387726.t1.1 or Cre06.g257950.t1.2 or Cre02.g147302.t1.1.
- Pyruvate + Thiamine diphosphate + H+ => 2-(alpha-Hydroxyethyl)thiamine diphosphate + CO2 in the mitochondria. pyruvate dehydrogenase (lipoamide), mitochondrial irreversible (EC 1.2.4.1, 2.2.1.6, 4.1.1.1), encoded by (Cre16.g677026.t1.1 and Cre07.g337650.t1.2) or (Cre16.g677026.t1.1 and Cre03.g165700.t1.1) or (Cre01.g055453.t1.1 and Cre09.g386758.t1.1).
- 2-(alpha-Hydroxyethyl)thiamine diphosphate + Lipoamide => S-Acetyldihydrolipoamide + Thiamine diphosphate in the mitochondria. Pyruvate dehydrogenase (lipoamide), mitochondrial irreversible (EC 1.2.4.1), encoded by (Cre16.g677026.t1.1 and Cre07.g337650.t1.2) or (Cre16.g677026.t1.1 and Cre03.g165700.t1.1) or (Cre01.g055453.t1.1 and Cre09.g386758.t1.1).
- S-Acetyldihydrolipoamide + CoA <=> Acetyl-CoA + Dihydrolipoamide in the mitochondria. pyruvate dehydrogenase (dihydrolipoamide acetyltransferase) (EC 2.3.1.12, 2.3.1.168), encoded by Cre06.g252550.t1.1 or Cre09.g386735.t1.1.
- ATP + L-Alanine + tRNA(Ala) => AMP + Diphosphate + L-Alanyl-tRNA(Ala) + H+ in the mitochondria. alanine---tRNA ligase, encoded by Cre02.g143200.t1.1 or Cre08.g368900.t1.2 or Cre08.g368900.t2.1.
- ATP + L-Asparagine + tRNA(Asn) => AMP + Diphosphate + L-Asparaginyl-tRNA(Asn) + H+ in the mitochondria. asparagine---tRNA ligase, encoded by Cre03.g193800.t1.1.
- L-Aspartate + H2O + O2 => Oxaloacetate + Ammonium + Hydrogen peroxide in the mitochondria. L-aspartate oxidase, mitochondria (EC 1.4.3.16, 1.4.3.2), encoded by Cre12.g528450.t1.2.
- tRNA(Asp) + L-Aspartate + ATP => L-Aspartyl-tRNA(Asp) + Diphosphate + AMP in the mitochondria. aspartate---tRNA ligase, encoded by Cre09.g390986.t1.1 or Cre06.g279150.t1.2.
- 2-Oxoglutarate + L-Aspartate <=> L-Glutamate + Oxaloacetate in the chloroplast. aspartate aminotransferase, chloroplast (EC 2.6.1.1), encoded by Cre02.g097900.t1.2 or Cre09.g387726.t1.1 or Cre02.g147302.t1.1.
- L-Alanine + Glyoxylate => Pyruvate + Glycine in the mitochondria. alanine---glyoxylate aminotransferase, encoded by Cre03.g182800.t1.1 or Cre16.g650650.t1.1 or Cre06.g294650.t1.2.
- L-Alanine + Glyoxylate => Pyruvate + Glycine in the glyoxysome. alanine---glyoxylate aminotransferase, glyoxysome, encoded by Cre03.g182800.t1.1 or Cre16.g650650.t1.1 or Cre06.g294650.t1.2.
- L-Asparagine + H2O + H+ => L-Aspartate + Ammonium in the glyoxysome. asparaginase (EC 3.5.1.1, 3.5.1.38, 3.5.5.4), encoded by Cre13.g576150.t1.1 or Cre08.g385400.t1.2 or Cre08.g385400.t2.1.
- ATP + Bicarbonate + Pyruvate => ADP + H+ + Oxaloacetate + Phosphate in the cytosol. Pyruvate carboxylase, encoded by Cre06.g258700.t1.1.
- L-Aspartate + H2O + O2 => Oxaloacetate + Ammonium + Hydrogen peroxide in the cytosol. L-aspartate oxidase, encoded by Cre12.g528450.t1.2.
- ATP + L-Asparagine + tRNA(Asn) => AMP + Diphosphate + L-Asparaginyl-tRNA(Asn) + H+ in the cytosol. asparagine---tRNA ligase, encoded by Cre03.g193800.t1.1.
- L-Asparaginyl-tRNA(Asn) + H2O => L-Asparagine + tRNA(Asn) in the cytosol. Asparagine-tRNA aminoacylhydrolase, encoded by Cre17.g747297.t1.1 or Cre02.g076600.t1.2.
- ATP + L-Aspartate + tRNA(Asp) => AMP + Diphosphate + L-Aspartyl-tRNA(Asp) + H+ in the cytosol. aspartate---tRNA ligase, encoded by Cre06.g279150.t1.2.
- L-Aspartyl-tRNA(Asp) + H2O => L-Aspartate + tRNA(Asp) in the cytosol. Aspartate-tRNA aminoacylhydrolase, encoded by Cre17.g747297.t1.1 or Cre02.g076600.t1.2.
- ATP + L-Aspartate + L-Glutamine + H2O => AMP + Diphosphate + L-Asparagine + L-Glutamate + H+ in the cytosol. asparagine synthase (glutamine-hydrolysing), encoded by Cre01.g004300.t1.2 or Cre07.g321050.t1.1.
- ATP + L-Alanine + tRNA(Ala) => AMP + Diphosphate + L-Alanyl-tRNA(Ala) + H+ in the cytosol. alanine---tRNA ligase (EC 6.1.1.7), encoded by Cre02.g143200.t1.1.
- L-Alanyl-tRNA(Ala) + H2O => L-Alanine + tRNA(Ala) in the cytosol. Alanine-tRNA aminoacylhydrolase, encoded by Cre17.g747297.t1.1 or Cre02.g076600.t1.2.
- S-Acetyldihydrolipoamide + CoA <=> Acetyl-CoA + Dihydrolipoamide in the chloroplast. pyruvate dehydrogenase (dihydrolipoamide acetyltransferase), chloroplast (EC 2.3.1.12, 2.3.1.168), encoded by Cre03.g158900.t1.2.
- Dihydrolipoamide + NAD+ <=> H+ + Lipoamide + NADH in the chloroplast. dihydrolipoamide dehydrogenase (E3), chloroplast (EC 1.8.1, 1.8.1.4), encoded by Cre01.g016500.t1.1.
- 2-(alpha-Hydroxyethyl)thiamine diphosphate + Lipoamide => S-Acetyldihydrolipoamide + Thiamine diphosphate in the chloroplast. Pyruvate dehydrogenase (lipoamide), chloroplast irreversible (EC 1.2.4.1), encoded by (Cre02.g099850.t1.1 and Cre03.g194200.t1.2) or (Cre01.g055453.t1.1 and Cre09.g386758.t1.1).
- Pyruvate + Thiamine diphosphate + H+ => 2-(alpha-Hydroxyethyl)thiamine diphosphate + CO2 in the chloroplast. pyruvate dehydrogenase (acetyl-transferring) (EC 1.2.4.1, 2.2.1.6, 4.1.1.1), encoded by (Cre02.g099850.t1.1 and Cre03.g194200.t1.2) or (Cre01.g055453.t1.1 and Cre09.g386758.t1.1).

Genes: Cre10.g451950.t1.2, Cre06.g284700.t1.2, Cre02.g143200.t1.1, Cre08.g368900.t1.2, Cre08.g368900.t2.1, Cre03.g193800.t1.1, Cre12.g528450.t1.2, Cre09.g390986.t1.1, Cre06.g279150.t1.2, Cre17.g747297.t1.1, Cre02.g076600.t1.2, Cre02.g097900.t1.2, Cre09.g387726.t1.1, Cre02.g147302.t1.1, Cre03.g182800.t1.1, Cre16.g650650.t1.1, Cre06.g294650.t1.2, Cre01.g004300.t1.2, Cre07.g321050.t1.1, Cre13.g576150.t1.1, Cre08.g385400.t1.2, Cre08.g385400.t2.1, Cre06.g257950.t1.2, Cre03.g158900.t1.2, Cre06.g252550.t1.1, Cre09.g386735.t1.1, Cre02.g099850.t1.1, Cre03.g194200.t1.2, Cre01.g055453.t1.1, Cre09.g386758.t1.1, Cre16.g677026.t1.1, Cre07.g337650.t1.2, Cre03.g165700.t1.1, Cre01.g016500.t1.1, Cre06.g258700.t1.1